Glycerophospholipid metabolism in Proteus mirabilis PR03 (part 1 of 2)
Subsystem of AGORA2 Proteus mirabilis PR03, a genome-scale metabolic model of Proteus mirabilis PR03, version 2.01. It holds 197 reactions and 72 genes.
Reactions are grouped by the subsystem they have in other AGORA2 strains.

reaction | equation | compartment | EC | gene rule | PMID
AIHPDCOATA: 14-methyl-hexa-decanoyl-ACP[acyl-carrier-protein] transferase | 14-methyl-hexa-decanoyl-ACP + CoA <-> acyl carrier protein + fa12coa,Anteiso-C17:0 CoA Anteisoheptadecanoyl-CoA | cytoplasm | 2.3.1.180 | G420_RS0103540 or G420_RS0106620 or WP_012367763.1 | -
2MBCOATA: 2-methylbutanoyl-CoA[acyl-carrier-protein] transferase | 2-methylbutanoyl-CoA(4-) + acyl carrier protein <-> 2-methylbutanoyl-ACP,2-methylbutyryl-ACP + CoA | cytoplasm | 2.3.1.180 | WP_012367763.1 or G420_RS0106620 or G420_RS0103540 | -
AIPDCOATA: 12-methyl-tetra-decanoyl-ACP[acyl-carrier-protein] transferase | 12-methyl-tetra-decanoyl-ACP + CoA <-> acyl carrier protein + fa4coa,Anteiso-C15:0 CoA Anteisopentadecanoyl-CoA | cytoplasm | 2.3.1.180 | WP_012367763.1 or G420_RS0106620 or G420_RS0103540 | -
IBCOATA: 2-methylpropionyl-CoA[acyl-carrier-protein] transferase | acyl carrier protein + isobutyryl-CoA(4-) <-> 2-methylpropionyl-ACP,isobutyryl-ACP + CoA | cytoplasm | 2.3.1.180 | G420_RS0103540 or G420_RS0106620 or WP_012367763.1 | -
IHDCOATA: 14-methyl-pentadecanoyl-ACP[acyl-carrier-protein] transferase | 14-methyl-pentadecanoyl-ACP + CoA <-> acyl carrier protein + fa6coa,Iso-C16:0 CoA Isohexadecanoyl-CoA | cytoplasm | 2.3.1.180 | G420_RS0106620 or G420_RS0103540 or WP_012367763.1 | -
IHPDCOATA: 15-methyl-hexa-decanoyl-ACP[acyl-carrier-protein] transferase | 15-methyl-hexa-decanoyl-ACP + CoA <-> acyl carrier protein + fa11coa, Iso-C17:0 CoA Isoheptadecanoyl-CoA | cytoplasm | 2.3.1.180 | G420_RS0106620 or G420_RS0103540 or WP_012367763.1 | -
IPDCOATA: 13-methyl-tetra-decanoyl-ACP[acyl-carrier-protein] transferase | 13-methyl-tetra-decanoyl-ACP + CoA <-> acyl carrier protein + fa3coa,Iso-C15:0 CoA Isopentadecanoyl-CoA | cytoplasm | 2.3.1.180 | G420_RS0103540 or G420_RS0106620 or WP_012367763.1 | -
ITDCOATA: 12-methyl-tridecanoyl-ACP[acyl-carrier-protein] transferase | 12-methyl-tridecanoyl-ACP + CoA <-> acyl carrier protein + fa1coa,Iso-C14:0 CoA Isotetradecanoyl-CoA | cytoplasm | 2.3.1.180 | WP_012367763.1 or G420_RS0103540 or G420_RS0106620 | -
IVCOATA: 3-methylbutanoyl-CoA[acyl-carrier-protein] transferase | acyl carrier protein + Isovaleryl-CoA <-> 3-methylbutanoyl-ACP,isovaleryl-ACP + CoA | cytoplasm | 2.3.1.180 | WP_012367763.1 or G420_RS0106620 or G420_RS0103540 | -
PMTCOATA: hexadecanoyl-ACP[acyl-carrier-protein] transferase | CoA + Palmitoyl-ACP (n-C16:0ACP) <-> acyl carrier protein + Palmitoyl-CoA (n-C16:0CoA) | cytoplasm | 2.3.1.180 | WP_012367763.1 or G420_RS0106620 or G420_RS0103540 | -
STCOATA: stearyl-ACP[acyl-carrier-protein] transferase | CoA + Octadecanoyl-ACP (n-C18:0ACP) <-> acyl carrier protein + Stearoyl-CoA (n-C18:0CoA) | cytoplasm | 2.3.1.180 | G420_RS0103540 or G420_RS0106620 or WP_012367763.1 | -
TDCOATA: tetradecanoyl-ACP[acyl-carrier-protein] transferase | CoA + Myristoyl-ACP (n-C14:0ACP) <-> acyl carrier protein + Tetradecanoyl-CoA (n-C14:0CoA) | cytoplasm | 2.3.1.180 | WP_012367763.1 or G420_RS0103540 or G420_RS0106620 | -
ACOAAGPAT140: myristoyl-1-acylglycerol-3-phosphate O-acyltransferase | 1-tetradecanoyl-sn-glycerol 3-phosphate + Tetradecanoyl-CoA (n-C14:0CoA) -> CoA + 1,2-ditetradecanoyl-sn-glycerol 3-phosphate | cytoplasm | 2.3.1.51 | WP_004250285.1 or WP_004249478.1 or G420_RS0110270 or G420_RS0110525 | -
DASYN140: CDP-diacylglycerol synthetase (n-C14:0) | CTP + H+ + 1,2-ditetradecanoyl-sn-glycerol 3-phosphate -> CDP-1,2-ditetradecanoylglycerol + Diphosphate | cytoplasm | 2.7.7.41 | G420_RS0110265 or G420_RS0111980 or WP_004244293.1 or WP_017827602.1 | -
PGSA140: Phosphatidylglycerol synthase (n-C14:0) | CDP-1,2-ditetradecanoylglycerol + Glycerol 3-phosphate -> CMP + H+ + Phosphatidylglycerophosphate (ditetradecanoyl, n-C14:0) | cytoplasm | 2.7.8.5 | WP_004243285.1 or G420_RS0110275 or G420_RS0111170 | -
PGPP140: phosphatidylglycerol phosphate phosphatase (n-C14:0) | H2O + Phosphatidylglycerophosphate (ditetradecanoyl, n-C14:0) -> Phosphatidylglycerol (ditetradecanoyl, n-C14:0) + phosphate | cytoplasm | 3.1.3.27 | G420_RS0113625 | -
CLPNS140: myristoyl-cardiolipin synthase | 2 Phosphatidylglycerol (ditetradecanoyl, n-C14:0) <-> cardiolipin (tetratetradecanoyl, n-C14:0) + Glycerol | cytoplasm | 2.7.8.- | G420_RS0100515 | -
CLPNS160: palmitoyl-cardiolipin synthase | 2 Phosphatidylglycerol (dihexadecanoyl, n-C16:0) <-> cardiolipin (tetrahexadecanoyl, n-C16:0) + Glycerol | cytoplasm | 2.7.8.- | G420_RS0100515 | -
CLPNS180: stearoyl-cardiolipin synthase | 2 Phosphatidylglycerol (dioctadecanoyl, n-C18:0) <-> cardiolipin (tetraoctadecanoyl, n-C18:0) + Glycerol | cytoplasm | 2.7.8.- | G420_RS0100515 | -
CLPNSAI15: anteisopentadecanoyl-cardiolipin synthase | 2 Phosphatidylglycerol (12-methyl-tetradecanoyl, anteiso-C15) <-> cardiolipin (12-methyl-tetradecanoyl, anteiso-C15) + Glycerol | cytoplasm | 2.7.8.- | G420_RS0100515 | -
CLPNSAI17: anteisoheptadecanoyl-cardiolipin synthase | 2 Phosphatidylglycerol (14-methyl-hexadecanoyl, anteiso-C17) <-> cardiolipin (14-methyl-hexadecanoyl, anteiso-C17) + Glycerol | cytoplasm | 2.7.8.- | G420_RS0100515 | -
CLPNSI14: isotetradecanoyl-cardiolipin synthase | 2 Phosphatidylglycerol (12-methyltridecanoyl, iso-C14) <-> cardiolipin (12-methyl-tridecanoyl, iso-C14) + Glycerol | cytoplasm | 2.7.8.- | G420_RS0100515 | -
CLPNSI15: isopentadecanoyl-cardiolipin synthase | 2 Phosphatidylglycerol (13-methyltetradecanoyl, iso-C15) <-> cardiolipin (13-methyl-tetradecanoyl, iso-C15) + Glycerol | cytoplasm | 2.7.8.- | G420_RS0100515 | -
CLPNSI16: isohexadecanoyl-cardiolipin synthase | 2 Phosphatidylglycerol (14-methylpentadecanoyl, iso-C16) <-> cardiolipin (14-methyl-pentadecanoyl, iso-C16) + Glycerol | cytoplasm | 2.7.8.- | G420_RS0100515 | -
CLPNSI17: isoheptadecanoyl-cardiolipin synthase | 2 Phosphatidylglycerol (15-methyl-hexadecanoyl, iso-C17) <-> cardiolipin (15-methyl-hexadecanoyl, iso-C17) + Glycerol | cytoplasm | 2.7.8.- | G420_RS0100515 | -
GLYCDx: Glycerol dehydrogenase | Glycerol + NAD+ -> glycerone + H+ + NADH | cytoplasm | 1.1.1.6 | WP_004245929.1 or G420_RS0107115 or G420_RS0106080 or WP_004245401.1 or WP_004245929.1 or G420_RS0107115 or G420_RS0106080 or WP_004245401.1 | -
DHAK: dihydroxyacetone kinase | ATP + glycerone -> ADP + Dihydroxyacetone phosphate + H+ | cytoplasm | 2.7.1.29 | G420_RS0114035 or G420_RS0114040 | -
ALKP: Alkaline Phosphatase | Dihydroxyacetone phosphate + H2O -> glycerone + phosphate | cytoplasm | 3.1.3.1 | WP_012368409.1 or G420_RS0110980 or G420_RS0107795 or WP_004242635.1 | -
G3PD1: Glycerol-3-Phosphate Dehydrogenase (NAD) | Glycerol 3-phosphate + NAD+ <-> Dihydroxyacetone phosphate + H+ + NADH | cytoplasm | 1.1.1.94 | G420_RS0101030 or G420_RS0101030 | -
GPOAT: Acyl-CoA:glycerone-phosphate O-acyltransferase | Acyl coenzyme A + Dihydroxyacetone phosphate <-> 1-acylglycerone 3-phosphate(2-) + CoA + H+ | cytoplasm | - | G420_RS0107120 or WP_004245927.1 | -
GLYK: Glycerol Kinase | ATP + Glycerol -> ADP + Glycerol 3-phosphate + H+ | cytoplasm | 2.7.1.30 | G420_RS0101180 or WP_004246422.1 | -
G3PAT120: glycerol-3-phosphate acyltransferase (C12:0) | Dodecanoyl-ACP (n-C12:0ACP) + Glycerol 3-phosphate -> 1-acyl-sn-glycerol 3-phosphate(2-) + acyl carrier protein | cytoplasm | 2.3.1.15 | G420_RS0107190 or WP_004245577.1 or (G420_RS0110620 and G420_RS0106630) | -
AGPAT120: 1-tetradecanoyl-sn-glycerol 3-phosphate O-acyltransferase (n-C12:0) | 1-acyl-sn-glycerol 3-phosphate(2-) + Dodecanoyl-ACP (n-C12:0ACP) -> acyl carrier protein + 1,2-didodecanoyl-sn-glycerol 3-phosphate | cytoplasm | 2.3.1.51 | G420_RS0110525 or WP_004250285.1 or WP_004249478.1 or G420_RS0110270 | -
DASYN120: CDP-diacylglycerol synthetase (n-C12:0) | CTP + H+ + 1,2-didodecanoyl-sn-glycerol 3-phosphate -> CDP-1,2-didodecanoylglycerol + Diphosphate | cytoplasm | 2.7.7.41 | WP_017827602.1 or WP_004244293.1 or G420_RS0111980 or G420_RS0110265 | -
PGSA120: Phosphatidylglycerol synthase (n-C12:0) | CDP-1,2-didodecanoylglycerol + Glycerol 3-phosphate -> CMP + H+ + Phosphatidylglycerophosphate (didodecanoyl, n-C12:0) | cytoplasm | 2.7.8.5 | G420_RS0110275 or WP_004243285.1 or G420_RS0111170 | -
PGPP120: phosphatidylglycerol phosphate phosphatase (n-C14:0) | H2O + Phosphatidylglycerophosphate (didodecanoyl, n-C12:0) -> Phosphatidylglycerol (didodecanoyl, n-C12:0) + phosphate | cytoplasm | 3.1.3.27 | G420_RS0113625 | -
PSSA120: Phosphatidylserine syntase (n-C12:0) | CDP-1,2-didodecanoylglycerol + L-serine -> CMP + H+ + phosphatidylserine (didodecanoyl, n-C12:0) | cytoplasm | 2.7.8.8 | G420_RS0115370 | -
PSD120: Phosphatidylserine decarboxylase (n-C12:0) | H+ + phosphatidylserine (didodecanoyl, n-C12:0) -> CO2 + phosphatidylethanolamine (didodecanoyl, n-C12:0) | cytoplasm | 4.1.1.65 | G420_RS0101390 or WP_017827025.1 | -
LPLIPAL1A120: Lysophospholipase L1 (2-acylglycerophosphotidate, n-C12:0) | 1-acyl-sn-glycerol 3-phosphate(2-) + H2O -> laurate + Glycerol 3-phosphate + H+ | cytoplasm | 3.1.1.5 | G420_RS0101430 or WP_004246317.1 | -
G3PAT140: glycerol-3-phosphate acyltransferase (C14:0) | Glycerol 3-phosphate + Myristoyl-ACP (n-C14:0ACP) -> 1-tetradecanoyl-sn-glycerol 3-phosphate + acyl carrier protein | cytoplasm | 2.3.1.15 | WP_004245577.1 or G420_RS0107190 or (G420_RS0106630 and G420_RS0110620) | -
AGPAT140: 1-tetradecanoyl-sn-glycerol 3-phosphate O-acyltransferase (n-C14:0) | 1-tetradecanoyl-sn-glycerol 3-phosphate + Myristoyl-ACP (n-C14:0ACP) -> acyl carrier protein + 1,2-ditetradecanoyl-sn-glycerol 3-phosphate | cytoplasm | 2.3.1.51 | G420_RS0110525 or G420_RS0110270 or WP_004249478.1 or WP_004250285.1 | -
LPLIPAL1A140: Lysophospholipase L1 (2-acylglycerophosphotidate, n-C14:0) | 1-tetradecanoyl-sn-glycerol 3-phosphate + H2O -> Glycerol 3-phosphate + H+ + tetradecanoate (n-C14:0) | cytoplasm | 3.1.1.5 | WP_004246317.1 or G420_RS0101430 | -
G3PAT141: glycerol-3-phosphate acyltransferase (C14:1) | Glycerol 3-phosphate + cis-tetradec-7-enoyl-[acyl-carrier protein] (n-C14:1) -> 1-tetradec-7-enoyl-sn-glycerol 3-phosphate + acyl carrier protein | cytoplasm | 2.3.1.15 | WP_004245577.1 or G420_RS0107190 or (G420_RS0110620 and G420_RS0106630) | -
AGPAT141: 1-tetradec-7-enoyl-sn-glycerol 3-phosphate O-acyltransferase (n-C14:1) | 1-tetradec-7-enoyl-sn-glycerol 3-phosphate + cis-tetradec-7-enoyl-[acyl-carrier protein] (n-C14:1) -> acyl carrier protein + 1,2-ditetradec-7-enoyl-sn-glycerol 3-phosphate | cytoplasm | 2.3.1.51 | G420_RS0110270 or WP_004250285.1 or WP_004249478.1 or G420_RS0110525 | -
DASYN141: CDP-diacylglycerol synthetase (n-C14:1) | CTP + H+ + 1,2-ditetradec-7-enoyl-sn-glycerol 3-phosphate -> CDP-1,2-ditetradec-7-enoylglycerol + Diphosphate | cytoplasm | 2.7.7.41 | WP_004244293.1 or WP_017827602.1 or G420_RS0111980 or G420_RS0110265 | -
PGSA141: Phosphatidylglycerol synthase (n-C14:1) | CDP-1,2-ditetradec-7-enoylglycerol + Glycerol 3-phosphate -> CMP + H+ + Phosphatidylglycerophosphate (ditetradec-7-enoyl, n-C14:1) | cytoplasm | 2.7.8.5 | WP_004243285.1 or G420_RS0110275 or G420_RS0111170 | -
PGPP141: phosphatidylglycerol phosphate phosphatase (n-C14:1) | H2O + Phosphatidylglycerophosphate (ditetradec-7-enoyl, n-C14:1) -> Phosphatidylglycerol (ditetradec-7-enoyl, n-C14:1) + phosphate | cytoplasm | 3.1.3.27 | G420_RS0113625 | -
PSSA141: Phosphatidylserine syntase (n-C14:1) | CDP-1,2-ditetradec-7-enoylglycerol + L-serine -> CMP + H+ + phosphatidylserine (ditetradec-7-enoyl, n-C14:1) | cytoplasm | 2.7.8.8 | G420_RS0115370 | -
PSD141: Phosphatidylserine decarboxylase (n-C14:1) | H+ + phosphatidylserine (ditetradec-7-enoyl, n-C14:1) -> CO2 + phosphatidylethanolamine (ditetradec-7-enoyl, n-C14:1) | cytoplasm | 4.1.1.65 | WP_017827025.1 or G420_RS0101390 | -
LPLIPAL1A141: Lysophospholipase L1 (2-acylglycerophosphotidate, n-C14:1) | 1-tetradec-7-enoyl-sn-glycerol 3-phosphate + H2O -> Glycerol 3-phosphate + H+ + tetradecenoate (n-C14:1) | cytoplasm | 3.1.1.5 | WP_004246317.1 or G420_RS0101430 | -
G3PAT160: glycerol-3-phosphate acyltransferase (C16:0) | Glycerol 3-phosphate + Palmitoyl-ACP (n-C16:0ACP) -> 1-hexadecanoyl-sn-glycerol 3-phosphate + acyl carrier protein | cytoplasm | 2.3.1.15 | WP_004245577.1 or G420_RS0107190 or (G420_RS0110620 and G420_RS0106630) | -
ACOAAGPAT160: palmitoyl-1-acylglycerol-3-phosphate O-acyltransferase | 1-hexadecanoyl-sn-glycerol 3-phosphate + Palmitoyl-CoA (n-C16:0CoA) -> CoA + 1,2-dihexadecanoyl-sn-glycerol 3-phosphate | cytoplasm | 2.3.1.51 | G420_RS0110525 or WP_004250285.1 or WP_004249478.1 or G420_RS0110270 | -
DASYN160: CDP-diacylglycerol synthetase (n-C16:0) | CTP + H+ + 1,2-dihexadecanoyl-sn-glycerol 3-phosphate -> CDP-1,2-dihexadecanoylglycerol + Diphosphate | cytoplasm | 2.7.7.41 | G420_RS0110265 or G420_RS0111980 or WP_017827602.1 or WP_004244293.1 | -
PGSA160: Phosphatidylglycerol synthase (n-C16:0) | CDP-1,2-dihexadecanoylglycerol + Glycerol 3-phosphate -> CMP + H+ + Phosphatidylglycerophosphate (dihexadecanoyl, n-C16:0) | cytoplasm | 2.7.8.5 | WP_004243285.1 or G420_RS0110275 or G420_RS0111170 | -
PGPP160: phosphatidylglycerol phosphate phosphatase (n-C16:0) | H2O + Phosphatidylglycerophosphate (dihexadecanoyl, n-C16:0) -> Phosphatidylglycerol (dihexadecanoyl, n-C16:0) + phosphate | cytoplasm | 3.1.3.27 | G420_RS0113625 | -
PSSA160: Phosphatidylserine syntase (n-C16:0) | CDP-1,2-dihexadecanoylglycerol + L-serine -> CMP + H+ + phosphatidylserine (dihexadecanoyl, n-C16:0) | cytoplasm | 2.7.8.8 | G420_RS0115370 | -
PSD160: Phosphatidylserine decarboxylase (n-C16:0) | H+ + phosphatidylserine (dihexadecanoyl, n-C16:0) -> CO2 + phosphatidylethanolamine (dihexadecanoyl, n-C16:0) | cytoplasm | 4.1.1.65 | G420_RS0101390 or WP_017827025.1 | -
AGPAT160: 1-hexadecanoyl-sn-glycerol 3-phosphate O-acyltransferase (n-C16:0) | 1-hexadecanoyl-sn-glycerol 3-phosphate + Palmitoyl-ACP (n-C16:0ACP) -> acyl carrier protein + 1,2-dihexadecanoyl-sn-glycerol 3-phosphate | cytoplasm | 2.3.1.51 | G420_RS0110525 or G420_RS0110270 or WP_004249478.1 or WP_004250285.1 | -
LPLIPAL1A160: Lysophospholipase L1 (2-acylglycerophosphotidate, n-C16:0) | 1-hexadecanoyl-sn-glycerol 3-phosphate + H2O -> Glycerol 3-phosphate + H+ + Hexadecanoate (n-C16:0) | cytoplasm | 3.1.1.5 | WP_004246317.1 or G420_RS0101430 | -
G3PAT161: glycerol-3-phosphate acyltransferase (C16:1) | Glycerol 3-phosphate + cis-hexadec-9-enoyl-[acyl-carrier protein] (n-C16:1) -> 1-hexadec-9-enoyl-sn-glycerol 3-phosphate + acyl carrier protein | cytoplasm | 2.3.1.15 | G420_RS0107190 or WP_004245577.1 or (G420_RS0110620 and G420_RS0106630) | -
AGPAT161: 1-hexadec-7-enoyl-sn-glycerol 3-phosphate O-acyltransferase (n-C16:1) | 1-hexadec-9-enoyl-sn-glycerol 3-phosphate + cis-hexadec-9-enoyl-[acyl-carrier protein] (n-C16:1) -> acyl carrier protein + 1,2-dihexadec-9-enoyl-sn-glycerol 3-phosphate | cytoplasm | 2.3.1.51 | WP_004250285.1 or WP_004249478.1 or G420_RS0110270 or G420_RS0110525 | -
DASYN161: CDP-diacylglycerol synthetase (n-C16:1) | CTP + H+ + 1,2-dihexadec-9-enoyl-sn-glycerol 3-phosphate -> CDP-1,2-dihexadec-9-enoylglycerol + Diphosphate | cytoplasm | 2.7.7.41 | G420_RS0110265 or G420_RS0111980 or WP_017827602.1 or WP_004244293.1 | -
PGSA161: Phosphatidylglycerol synthase (n-C16:1) | CDP-1,2-dihexadec-9-enoylglycerol + Glycerol 3-phosphate -> CMP + H+ + Phosphatidylglycerophosphate (dihexadec-9-enoyl, n-C16:1) | cytoplasm | 2.7.8.5 | G420_RS0111170 or WP_004243285.1 or G420_RS0110275 | -
PGPP161: phosphatidylglycerol phosphate phosphatase (n-C16:1) | H2O + Phosphatidylglycerophosphate (dihexadec-9-enoyl, n-C16:1) -> Phosphatidylglycerol (dihexadec-9-enoyl, n-C16:1) + phosphate | cytoplasm | 3.1.3.27 | G420_RS0113625 | -
PSSA161: Phosphatidylserine syntase (n-C16:1) | CDP-1,2-dihexadec-9-enoylglycerol + L-serine -> CMP + H+ + phosphatidylserine (dihexadec-9-enoyl, n-C16:1) | cytoplasm | 2.7.8.8 | G420_RS0115370 | -
PSD161: Phosphatidylserine decarboxylase (n-C16:1) | H+ + phosphatidylserine (dihexadec-9-enoyl, n-C16:1) -> CO2 + phosphatidylethanolamine (dihexadec-9enoyl, n-C16:1) | cytoplasm | 4.1.1.65 | WP_017827025.1 or G420_RS0101390 | -
LPLIPAL1A161: Lysophospholipase L1 (2-acylglycerophosphotidate, n-C16:1) | 1-hexadec-9-enoyl-sn-glycerol 3-phosphate + H2O -> Glycerol 3-phosphate + H+ + Hexadecenoate (n-C16:1) | cytoplasm | 3.1.1.5 | WP_004246317.1 or G420_RS0101430 | -
G3PAT180: glycerol-3-phosphate acyltransferase (C18:0) | Glycerol 3-phosphate + Octadecanoyl-ACP (n-C18:0ACP) -> 1-octadecanoyl-sn-glycerol 3-phosphate + acyl carrier protein | cytoplasm | 2.3.1.15 | WP_004245577.1 or G420_RS0107190 or (G420_RS0106630 and G420_RS0110620) | -
ACOAAGPAT180: stearoyl-1-acylglycerol-3-phosphate O-acyltransferase | 1-octadecanoyl-sn-glycerol 3-phosphate + Stearoyl-CoA (n-C18:0CoA) -> CoA + 1,2-dioctadecanoyl-sn-glycerol 3-phosphate | cytoplasm | 2.3.1.51 | G420_RS0110270 or WP_004249478.1 or WP_004250285.1 or G420_RS0110525 | -
DASYN180: CDP-diacylglycerol synthetase (n-C18:0) | CTP + H+ + 1,2-dioctadecanoyl-sn-glycerol 3-phosphate -> CDP-1,2-dioctadecanoylglycerol + Diphosphate | cytoplasm | 2.7.7.41 | G420_RS0111980 or G420_RS0110265 or WP_004244293.1 or WP_017827602.1 | -
PGSA180: Phosphatidylglycerol synthase (n-C18:0) | CDP-1,2-dioctadecanoylglycerol + Glycerol 3-phosphate -> CMP + H+ + Phosphatidylglycerophosphate (dioctadecanoyl, n-C18:0) | cytoplasm | 2.7.8.5 | WP_004243285.1 or G420_RS0110275 or G420_RS0111170 | -
PGPP180: phosphatidylglycerol phosphate phosphatase (n-C18:0) | H2O + Phosphatidylglycerophosphate (dioctadecanoyl, n-C18:0) -> Phosphatidylglycerol (dioctadecanoyl, n-C18:0) + phosphate | cytoplasm | 3.1.3.27 | G420_RS0113625 | -
PSSA180: Phosphatidylserine syntase (n-C18:0) | CDP-1,2-dioctadecanoylglycerol + L-serine -> CMP + H+ + phosphatidylserine (dioctadecanoyl, n-C18:0) | cytoplasm | 2.7.8.8 | G420_RS0115370 | -
PSD180: Phosphatidylserine decarboxylase (n-C18:0) | H+ + phosphatidylserine (dioctadecanoyl, n-C18:0) -> CO2 + phosphatidylethanolamine (dioctadecanoyl, n-C18:0) | cytoplasm | 4.1.1.65 | WP_017827025.1 or G420_RS0101390 | -
AGPAT180: 1-octadecanoyl-sn-glycerol 3-phosphate O-acyltransferase (n-C18:0) | 1-octadecanoyl-sn-glycerol 3-phosphate + Octadecanoyl-ACP (n-C18:0ACP) -> acyl carrier protein + 1,2-dioctadecanoyl-sn-glycerol 3-phosphate | cytoplasm | 2.3.1.51 | G420_RS0110525 or G420_RS0110270 or WP_004250285.1 or WP_004249478.1 | -
LPLIPAL1A180: Lysophospholipase L1 (2-acylglycerophosphotidate, n-C18:0) | 1-octadecanoyl-sn-glycerol 3-phosphate + H2O -> Glycerol 3-phosphate + H+ + octadecanoate (n-C18:0) | cytoplasm | 3.1.1.5 | G420_RS0101430 or WP_004246317.1 | -
G3PAT181: glycerol-3-phosphate acyltransferase (C18:1) | Glycerol 3-phosphate + cis-octadec-11-enoyl-[acyl-carrier protein] (n-C18:1) -> 1-octadec-11-enoyl-sn-glycerol 3-phosphate + acyl carrier protein | cytoplasm | 2.3.1.15 | G420_RS0107190 or WP_004245577.1 or (G420_RS0110620 and G420_RS0106630) | -
AGPAT181: 1-octadec-7-enoyl-sn-glycerol 3-phosphate O-acyltransferase (n-C18:1) | 1-octadec-11-enoyl-sn-glycerol 3-phosphate + cis-octadec-11-enoyl-[acyl-carrier protein] (n-C18:1) -> acyl carrier protein + 1,2-dioctadec-11-enoyl-sn-glycerol 3-phosphate | cytoplasm | 2.3.1.51 | G420_RS0110525 or G420_RS0110270 or WP_004250285.1 or WP_004249478.1 | -
DASYN181: CDP-diacylglycerol synthetase (n-C18:1) | CTP + H+ + 1,2-dioctadec-11-enoyl-sn-glycerol 3-phosphate -> CDP-1,2-dioctadec-11-enoylglycerol + Diphosphate | cytoplasm | 2.7.7.41 | G420_RS0110265 or G420_RS0111980 or WP_004244293.1 or WP_017827602.1 | -
PGSA181: Phosphatidylglycerol synthase (n-C18:1) | CDP-1,2-dioctadec-11-enoylglycerol + Glycerol 3-phosphate -> CMP + H+ + Phosphatidylglycerophosphate (dioctadec-11-enoyl, n-C18:1) | cytoplasm | 2.7.8.5 | WP_004243285.1 or G420_RS0110275 or G420_RS0111170 | -
PGPP181: phosphatidylglycerol phosphate phosphatase (n-C18:1) | H2O + Phosphatidylglycerophosphate (dioctadec-11-enoyl, n-C18:1) -> Phosphatidylglycerol (dioctadec-11-enoyl, n-C18:1) + phosphate | cytoplasm | 3.1.3.27 | G420_RS0113625 | -
PSSA181: Phosphatidylserine syntase (n-C18:1) | CDP-1,2-dioctadec-11-enoylglycerol + L-serine -> CMP + H+ + phosphatidylserine (dioctadec-11-enoyl, n-C18:1) | cytoplasm | 2.7.8.8 | G420_RS0115370 | -
PSD181: Phosphatidylserine decarboxylase (n-C18:1) | H+ + phosphatidylserine (dioctadec-11-enoyl, n-C18:1) -> CO2 + phosphatidylethanolamine (dioctadec-11-enoyl, n-C18:1) | cytoplasm | 4.1.1.65 | G420_RS0101390 or WP_017827025.1 | -
LPLIPAL1A181: Lysophospholipase L1 (2-acylglycerophosphotidate, n-C18:1) | 1-octadec-11-enoyl-sn-glycerol 3-phosphate + H2O -> Glycerol 3-phosphate + H+ + octadecenoate (n-C18:1) | cytoplasm | 3.1.1.5 | G420_RS0101430 or WP_004246317.1 | -
G3PATAI15: anteisopentadecanoyl-glycerol-3-phosphate O-acyltransferase | fa4coa,Anteiso-C15:0 CoA Anteisopentadecanoyl-CoA + Glycerol 3-phosphate + H+ -> 1-anteisopentadecanoyl-sn-glycerol 3-phosphate (12-methyl-tetradecanoyl, anteiso-C15) + CoA | cytoplasm | 2.3.1.15 | WP_004245577.1 or G420_RS0107190 or (G420_RS0106630 and G420_RS0110620) | -
ACOAAGPATAI15: anteisopentadecanoyl-1-acylglycerol-3-phosphate O-acyltransferase | 1-anteisopentadecanoyl-sn-glycerol 3-phosphate (12-methyl-tetradecanoyl, anteiso-C15) + fa4coa,Anteiso-C15:0 CoA Anteisopentadecanoyl-CoA -> CoA + H+ + 1,2-dianteisopentadecanoyl-sn-glycerol 3-phosphate (12-methyl-tetradecanoyl, anteiso-C15) | cytoplasm | 2.3.1.51 | G420_RS0110525 or WP_004250285.1 or WP_004249478.1 or G420_RS0110270 | -
DASYNAI15: anteisopentadecanoyl-phosphatidate cytidylyltransferase | CTP + H+ + 1,2-dianteisopentadecanoyl-sn-glycerol 3-phosphate (12-methyl-tetradecanoyl, anteiso-C15) -> CDP-1,2-dianteisopentadecanoylglycerol (12-methyl-tetradecanoyl, anteiso-C15) + Diphosphate | cytoplasm | 2.7.7.41 | WP_004244293.1 or WP_017827602.1 or G420_RS0111980 or G420_RS0110265 | -
PGSAAI15: anteisopentadecanoyl-CDPdiacylglycerolsn-glycerol-3-phosphate 3-phosphatidyltransferase | CDP-1,2-dianteisopentadecanoylglycerol (12-methyl-tetradecanoyl, anteiso-C15) + Glycerol 3-phosphate -> CMP + H+ + Phosphatidylglycerophosphate (12-methyl-tetradecanoyl, anteiso-C15) | cytoplasm | 2.7.8.5 | G420_RS0111170 or G420_RS0110275 or WP_004243285.1 | -
PGPPAI15: anteisopentadecanoyl-Phosphatidylglycerophosphate phosphohydrolase | H2O + Phosphatidylglycerophosphate (12-methyl-tetradecanoyl, anteiso-C15) -> Phosphatidylglycerol (12-methyl-tetradecanoyl, anteiso-C15) + phosphate | cytoplasm | 3.1.3.27 | G420_RS0113625 | -
PSSAAI15: anteisopentadecanoyl-CDPdiacylglycerol-serine O-phosphatidyltransferase | CDP-1,2-dianteisopentadecanoylglycerol (12-methyl-tetradecanoyl, anteiso-C15) + L-serine -> CMP + H+ + Phosphatidylserine (12-methyl-tetradecanoyl, anteiso-C15) | cytoplasm | 2.7.8.8 | G420_RS0115370 | -
PSDAI15: anteisopentadecanoyl-phosphatidylserine decarboxylase | H+ + Phosphatidylserine (12-methyl-tetradecanoyl, anteiso-C15) -> CO2 + Phosphatidylethanolamine (12-methyl-tetradecanoyl, anteiso-C15) | cytoplasm | 4.1.1.65 | G420_RS0101390 or WP_017827025.1 | -
G3PATAI17: anteisoheptadecanoyl-glycerol-3-phosphate O-acyltransferase | fa12coa,Anteiso-C17:0 CoA Anteisoheptadecanoyl-CoA + Glycerol 3-phosphate -> 1-anteisoheptadecanoyl-sn-glycerol 3-phosphate (14-methyl-hexadecanoyl, anteiso-C17) + CoA | cytoplasm | 2.3.1.15 | WP_004245577.1 or G420_RS0107190 or (G420_RS0106630 and G420_RS0110620) | -
ACOAAGPATAI17: anteisoheptadecanoyl-1-acylglycerol-3-phosphate O-acyltransferase | 1-anteisoheptadecanoyl-sn-glycerol 3-phosphate (14-methyl-hexadecanoyl, anteiso-C17) + fa12coa,Anteiso-C17:0 CoA Anteisoheptadecanoyl-CoA -> CoA + 1,2-dianteisoheptadecanoyl-sn-glycerol 3-phosphate (14-methyl-hexadecanoyl, anteiso-C17) | cytoplasm | 2.3.1.51 | WP_004249478.1 or WP_004250285.1 or G420_RS0110270 or G420_RS0110525 | -
DASYNAI17: anteisoheptadecanoyl-phosphatidate cytidylyltransferase | CTP + H+ + 1,2-dianteisoheptadecanoyl-sn-glycerol 3-phosphate (14-methyl-hexadecanoyl, anteiso-C17) -> CDP-1,2-dianteisoheptadecanoylglycerol (14-methyl-hexadecanoyl, anteiso-C17) + Diphosphate | cytoplasm | 2.7.7.41 | WP_004244293.1 or WP_017827602.1 or G420_RS0110265 or G420_RS0111980 | -
PGSAAI17: anteisoheptadecanoyl-CDPdiacylglycerolsn-glycerol-3-phosphate 3-phosphatidyltransferase | CDP-1,2-dianteisoheptadecanoylglycerol (14-methyl-hexadecanoyl, anteiso-C17) + Glycerol 3-phosphate -> CMP + H+ + Phosphatidylglycerophosphate (14-methyl-hexadecanoyl, anteiso-C17) | cytoplasm | 2.7.8.5 | WP_004243285.1 or G420_RS0110275 or G420_RS0111170 | -
PGPPAI17: anteisoheptadecanoyl-Phosphatidylglycerophosphate phosphohydrolase | H2O + Phosphatidylglycerophosphate (14-methyl-hexadecanoyl, anteiso-C17) -> Phosphatidylglycerol (14-methyl-hexadecanoyl, anteiso-C17) + phosphate | cytoplasm | 3.1.3.27 | G420_RS0113625 | -
PSSAAI17: anteisoheptadecanoyl-CDPdiacylglycerol-serine O-phosphatidyltransferase | CDP-1,2-dianteisoheptadecanoylglycerol (14-methyl-hexadecanoyl, anteiso-C17) + L-serine -> CMP + H+ + Phosphatidylserine (14-methyl-hexadecanoyl, anteiso-C17) | cytoplasm | 2.7.8.8 | G420_RS0115370 | -
PSDAI17: anteisoheptadecanoyl-phosphatidylserine decarboxylase | H+ + Phosphatidylserine (14-methyl-hexadecanoyl, anteiso-C17) -> CO2 + Phosphatidylethanolamine (14-methyl-hexadecanoyl, anteiso-C17) | cytoplasm | 4.1.1.65 | G420_RS0101390 or WP_017827025.1 | -
G3PATI14: isotetradecanoyl-glycerol-3-phosphate O-acyltransferase | Glycerol 3-phosphate + H+ + fa1coa,Iso-C14:0 CoA Isotetradecanoyl-CoA -> 1-isotetradecanoyl-sn-glycerol 3-phosphate (12-methyl-tridecanoyl, iso-C14) + CoA | cytoplasm | 2.3.1.15 | G420_RS0107190 or WP_004245577.1 or (G420_RS0106630 and G420_RS0110620) | -